One subsystem of AGORA2 Escherichia coli DEC12D, a genome-scale metabolic model of Escherichia coli DEC12D, version 2.01: 15 reactions and 21 genes.

1. 4-amino-5-hydroxymethyl-2-methylpyrimidine synthetase
   5-amino-1-(5-phospho-D-ribosyl)imidazole + H2O → 4-Amino-5-hydroxymethyl-2-methylpyrimidine + glycolaldehyde + 0.5 O2 + phosphate  (cytosol)
   Genes: BC90_RS02945

2. hydroxymethylpyrimidine kinase (ATP), EC 2.7.1.49
   4-Amino-5-hydroxymethyl-2-methylpyrimidine + ATP → 4-Amino-2-methyl-5-phosphomethylpyrimidine + ADP + H+  (cytosol)
   Genes: BC90_RS12790

3. phosphomethylpyrimidine kinase, EC 2.7.4.7
   4-Amino-2-methyl-5-phosphomethylpyrimidine + ATP → 2-Methyl-4-amino-5-hydroxymethylpyrimidine diphosphate + ADP  (cytosol)
   Genes: 868194.3.2761_18.peg

4. thiamine-phosphate diphosphorylase, EC 2.5.1.3
   2-Methyl-4-amino-5-hydroxymethylpyrimidine diphosphate + 4-Methyl-5-(2-phosphoethyl)-thiazole + H+ → Diphosphate + Thiamin monophosphate  (cytosol)
   Genes: BC90_RS02950

5. Thiamin Phosphatase, EC 3.1.3.1, 3.1.3.100, 3.1.3.2
   H2O + Thiamin monophosphate → phosphate + Thiamin  (cytosol)

6. thiamine kinase, EC 2.7.1.89
   ATP + Thiamin → ADP + H+ + Thiamin monophosphate  (cytosol)
   Genes: WP_001116548.1 or BC90_RS18455

7. thiamine-phosphate kinase, EC 2.7.4.16
   ATP + Thiamin monophosphate → ADP + Thiamine diphosphate  (cytosol)
   Genes: BC90_RS22805 or WP_000742089.1

8. Thiamine-phosphate diphosphorylase
   2-Methyl-4-amino-5-hydroxymethylpyrimidine diphosphate + 4-Methyl-5-[2-(phosphonooxy)ethyl]-1,3-thiazole-2-carboxylate + 2 H+ ⇌ CO2 + Diphosphate + Thiamin monophosphate  (cytosol)
   Genes: 868194.3.4902_5.peg

9. thiaminase, EC 3.5.99.2
   H2O + Thiamin → 4-Amino-5-hydroxymethyl-2-methylpyrimidine + 4-Methyl-5-(2-hydroxyethyl)-thiazole + H+  (cytosol)
   Genes: BC90_RS21330 or WP_000766900.1 or WP_001237072.1

10. hydroxyethylthiazole kinase, EC 2.7.1.50
   4-Methyl-5-(2-hydroxyethyl)-thiazole + ATP → 4-Methyl-5-(2-phosphoethyl)-thiazole + ADP + H+  (cytosol)
   Genes: WP_001195605.1 or BC90_RS12785

11. 4-amino-2-methyl-5-phosphomethylpyrimidine synthetase
   5-amino-1-(5-phospho-D-ribosyl)imidazole + H2O + NAD+ → 4-Amino-2-methyl-5-phosphomethylpyrimidine + 2 Formate + 3 H+ + NADH  (cytosol)

12. 4-amino-2-methyl-5-phosphomethylpyrimidine synthetase
   5-amino-1-(5-phospho-D-ribosyl)imidazole + S-Adenosyl-L-methionine → 4-Amino-2-methyl-5-phosphomethylpyrimidine + carbon monoxide + 5-Deoxyadenosine + Formate + 2 H+ + L-methionine  (cytosol)
   Genes: 868194.3.4903_16.peg

13. tRNA uracil 4-sulfurtransferase
   Adenylyl-[ThiS protein] + S-sulfanylcysteine-[IscS protein] + NADPH ⇌ AMP + HS-[IscS protein] + NADP+ + Thiocarboxy-[ThiS protein]  (cytosol)
   Genes: 868194.3.529_21.peg

14. Thiazole synthase
   1-deoxy-D-xylulose 5-phosphate + Iminoglycine + Thiocarboxy-[ThiS protein] ⇌ 2-[(2R,5Z)-2-Carboxy-4-methylthiazol-5(2H)-ylidene]ethyl phosphate + 2 H2O + H+ + [ThiS protein]  (cytosol)
   Genes: 868194.3.4899.peg

15. thiazole phosphate synthesis
   ATP + L-cysteine + 1-deoxy-D-xylulose 5-phosphate + L-tyrosine → 4-Hydroxy-benzyl alcohol + 4-Methyl-5-(2-phosphoethyl)-thiazole + L-alanine + AMP + CO2 + H2O + H+ + Diphosphate  (cytosol)
   Genes: unknown genes and BC90_RS02955 and unknown gene and (BC90_RS02960 or WP_001166230.1) and BC90_RS02965

Subsystem: Thiamine metabolism